Pathway: Metabolic pathways - Cryptococcus deneoformans B-3501A (part 6 of 8)
KEGG pathway cnb01100
Organism: Cryptococcus deneoformans B-3501A (Eukaryotes > Fungi > Basidiomycetes > Tremellomycetes)
Derived from the reference map by orthology, which does not show that the pathway is active here.

Further reactions:
- Pyruvate <=> (R)-Lactate. Pyruvate + (R)-2-Hydroxyglutarate <=> (R)-Lactate + 2-Oxoglutarate (R11593, EC 1.1.99.40). Catalysed by (R)-2-hydroxyglutarate---pyruvate transhydrogenase: CNBB3980, CNBK2000.
- Mercaptopyruvate <=> L-Cysteine. L-Cysteine + 2-Oxoglutarate <=> Mercaptopyruvate + Glutamate (R00896, EC 2.6.1.1). Catalysed by aspartate aminotransferase, mitochondrial: CNBE1690, CNBM0360, CNBM0840.
- Phosphoenolpyruvate <=> Pyruvate. Nucleoside triphosphate + Pyruvate <=> NDP + Phosphoenolpyruvate (R02320, EC 2.7.1.40). Catalysed by pyruvate kinase: CNBC4130.
- Glyoxylate <=> Glycolate. Glycolate + NAD+ <=> Glyoxylate + NADH + H+ (R00717, EC 1.1.1.26). Catalysed by glyoxylate reductase: CNBA7960, CNBC4350.
- 2-Oxoglutarate <=> Succinyl-CoA. 2-Oxoglutarate + CoA + NAD+ <=> Succinyl-CoA + CO2 + NADH + H+ (R08549, EC 1.2.1.105). Catalysed by 2-oxoglutarate dehydrogenase E1 component: CNBB4000; dihydrolipoyl dehydrogenase: CNBD0550; 2-oxoglutarate dehydrogenase E2 component (dihydrolipoamide succinyltransferase): CNBB4720.
- trans,trans-Farnesyl diphosphate <=> Squalene. 2 trans,trans-Farnesyl diphosphate + NADPH + H+ <=> Squalene + 2 Diphosphate + NADP+ (R06223, EC 2.5.1.21). Catalysed by farnesyl-diphosphate farnesyltransferase: CNBC1530.
- Lanosterol <=> 4,4-Dimethyl-5alpha-cholesta-8,14,24-trien-3beta-ol. Lanosterol + 6 Reduced ferredoxin + 6 H+ + 3 Oxygen <=> 4,4-Dimethyl-5alpha-cholesta-8,14,24-trien-3beta-ol + Formate + 6 Oxidized ferredoxin + 4 H2O (R12323, EC 1.14.15.36). Catalysed by sterol 14alpha-demethylase: CNBA0300.
- Succinate semialdehyde <=> 2,4-Dihydroxyhept-2-enedioate. Succinate semialdehyde + Pyruvate <=> 2,4-Dihydroxyhept-2-enedioate (R01647, EC 4.1.2.52). Catalysed by 4-hydroxy-2-oxoheptanedioate aldolase: CNBA0240, CNBC4470, CNBD4290, CNBE5340, CNBK2650.
- 2-Methylpropanoyl-CoA <=> 2-Methylprop-2-enoyl-CoA. 2-Methylpropanoyl-CoA + Acceptor <=> 2-Methylprop-2-enoyl-CoA + Reduced acceptor (R02661, EC 1.3.8.5, 1.3.8.7). Catalysed by acyl-CoA dehydrogenase: CNBJ2270, CNBK2940; short-chain 2-methylacyl-CoA dehydrogenase: CNBN1510.
- 2-Methylprop-2-enoyl-CoA <=> (S)-3-Hydroxyisobutyryl-CoA. 2-Methylprop-2-enoyl-CoA + H2O <=> (S)-3-Hydroxyisobutyryl-CoA (R04224, EC 4.2.1.17). Catalysed by enoyl-CoA hydratase: CNBH0240.
- (S)-3-Hydroxyisobutyryl-CoA <=> (S)-3-Hydroxyisobutyrate. (S)-3-Hydroxyisobutyryl-CoA + H2O <=> CoA + (S)-3-Hydroxyisobutyrate (R05064, EC 3.1.2.4). Catalysed by 3-hydroxyisobutyryl-CoA hydrolase: CNBA2830.
- (S)-3-Hydroxyisobutyrate <=> (S)-Methylmalonate semialdehyde. (S)-3-Hydroxyisobutyrate + NAD+ <=> (S)-Methylmalonate semialdehyde + NADH + H+ (R05066, EC 1.1.1.31). Catalysed by 3-hydroxyisobutyrate dehydrogenase: CNBC3340.
- (S)-Methylmalonate semialdehyde <=> Propanoyl-CoA. (S)-Methylmalonate semialdehyde + CoA + NAD+ <=> Propanoyl-CoA + CO2 + NADH + H+ (R00935, EC 1.2.1.27). Catalysed by malonate-semialdehyde dehydrogenase (acetylating) / methylmalonate-semialdehyde dehydrogenase: CNBD4330, CNBH1870.
- (S)-Methylmalonate semialdehyde <=> Methylmalonate. (S)-Methylmalonate semialdehyde + NAD+ + H2O <=> Methylmalonate + NADH + H+ (R03869, EC 1.2.1.3). Catalysed by aldehyde dehydrogenase (NAD+): CNBD4300, CNBF0940, CNBI1750, CNBM0220, CNBM0290; aldehyde dehydrogenase family 7 member A1: CNBA6940.
- (S)-Methylmalonate semialdehyde <=> L-3-Aminoisobutanoate. L-3-Aminoisobutanoate + 2-Oxoglutarate <=> (S)-Methylmalonate semialdehyde + L-Glutamate (R04188, EC 2.6.1.22). Catalysed by 4-aminobutyrate aminotransferase / (S)-3-amino-2-methylpropionate transaminase: CNBD4320, CNBE1800.
- 2-Methylpropanoyl-CoA <=> [Dihydrolipoyllysine-residue (2-methylpropanoyl)transferase] S-(2-methylpropanoyl)dihydrolipoyllysine. 2-Methylpropanoyl-CoA + Enzyme N6-(dihydrolipoyl)lysine <=> CoA + [Dihydrolipoyllysine-residue (2-methylpropanoyl)transferase] S-(2-methylpropanoyl)dihydrolipoyllysine (R02662, EC 2.3.1.168). Catalysed by 2-oxoisovalerate dehydrogenase E2 component (dihydrolipoyl transacylase): CNBA4470.
- Phosphatidylcholine <=> Phosphatidate. Phosphatidylcholine + H2O <=> Phosphatidate + Choline (R01310, EC 3.1.4.4). Catalysed by phospholipase D1/2: CNBD0470, CNBE1430.
- 2-Phenylacetamide <=> Phenylacetic acid. 2-Phenylacetamide + H2O <=> Phenylacetic acid + Ammonia (R02540, EC 3.5.1.4). Catalysed by amidase: CNBE1810, CNBN2100.
- 3-Fumarylpyruvate <=> Fumarate + Pyruvate. 3-Fumarylpyruvate + H2O <=> Fumarate + Pyruvate (R01085, EC 3.7.1.5). Catalysed by acylpyruvate hydrolase: CNBJ2250.
- L-Phenylalanine <=> Phenethylamine. L-Phenylalanine <=> Phenethylamine + CO2 (R00699, EC 4.1.1.28). Catalysed by aromatic-L-amino-acid/L-tryptophan decarboxylase: CNBD5350.
- Mandelonitrile <=> Prunasin. Prunasin + H2O <=> Mandelonitrile + D-Glucose (R02558, EC 3.2.1.21). Catalysed by beta-glucosidase: CNBC4720, CNBE5170, CNBL0350.
- Prunasin <=> Amygdalin. Prunasin + D-Glucose <=> Amygdalin + H2O (R02985, EC 3.2.1.21). Catalysed by beta-glucosidase: CNBC4720, CNBE5170, CNBL0350.
- Isoquercitrin <=> Rutin. Rutin + H2O <=> Isoquercitrin + beta-L-Rhamnose (R13063, EC 3.2.1.40). Catalysed by alpha-L-rhamnosidase: CNBG4460.
- Quercetin <=> Isoquercitrin. Isoquercitrin + H2O <=> Quercetin + beta-D-Glucose (R13065, EC 3.2.1.21). Catalysed by beta-glucosidase: CNBC4720, CNBE5170, CNBL0350.
- D-Ribulose 5-phosphate <=> D-Ribulose. ATP + D-Ribulose <=> ADP + D-Ribulose 5-phosphate (R01526, EC 2.7.1.47). Catalysed by D-ribulokinase: CNBJ2810.
- GMP <=> GDP. GDP + H2O <=> GMP + Orthophosphate (R00328, EC 3.6.1.5). Catalysed by Golgi apyrase: CNBF4410.
- GDP <=> GTP. GTP + H2O <=> GDP + Orthophosphate (R00335, EC 3.6.1.5). Catalysed by Golgi apyrase: CNBF4410.
- Guanosine 3'-diphosphate 5'-triphosphate <=> Guanosine 3',5'-bis(diphosphate). Guanosine 3'-diphosphate 5'-triphosphate + H2O <=> Guanosine 3',5'-bis(diphosphate) + Orthophosphate (R03409, EC 3.6.1.11). Catalysed by exopolyphosphatase: CNBH1840.
- Guanosine 3',5'-bis(diphosphate) <=> GDP. Guanosine 3',5'-bis(diphosphate) + H2O <=> GDP + Diphosphate (R00336, EC 3.1.7.2). Catalysed by guanosine-3',5'-bis(diphosphate) 3'-pyrophosphohydrolase: CNBD3000.
- GDP <=> GTP. GTP + Pyruvate <=> GDP + Phosphoenolpyruvate (R00430, EC 2.7.1.40). Catalysed by pyruvate kinase: CNBC4130.
- GTP <=> 3',5'-Cyclic GMP. GTP <=> 3',5'-Cyclic GMP + Diphosphate (R00434, EC 4.6.1.1). Catalysed by adenylate cyclase: CNBG1080.
- Xanthosine 5'-phosphate <=> Xanthosine. Xanthosine 5'-phosphate + H2O <=> Xanthosine + Orthophosphate (R02719, EC 3.1.3.5). Catalysed by 5'-nucleotidase: CNBF0830.
- dGTP <=> dGMP. dGTP + H2O <=> dGMP + Diphosphate (R01855, EC 3.6.1.-). Catalysed by XTP/dITP diphosphohydrolase: CNBA2890.
- Deoxyguanosine <=> dGMP. dGMP + H2O <=> Deoxyguanosine + Orthophosphate (R01968, EC 3.1.3.5, 3.1.3.89). Catalysed by 5'-nucleotidase: CNBF0830; 5'-deoxynucleotidase: CNBD1660.
- Dihydrofolate <=> Folate. Dihydrofolate + NAD+ <=> Folate + NADH + H+ (R02235, EC 1.5.1.3). Catalysed by dihydrofolate reductase: CNBJ1530.
- Folate <=> Tetrahydrofolate. Tetrahydrofolate + 2 NAD+ <=> Folate + 2 NADH + 2 H+ (R00937, EC 1.5.1.3). Catalysed by dihydrofolate reductase: CNBJ1530.
- 5,10-Methylenetetrahydrofolate <=> 5-Methyltetrahydrofolate. 5-Methyltetrahydrofolate + NADP+ <=> 5,10-Methylenetetrahydrofolate + NADPH + H+ (R01224, EC 1.5.1.53). Catalysed by methylenetetrahydrofolate reductase (NADPH): CNBA7210, CNBI2020.
- Folinic acid <=> 5,10-Methenyltetrahydrofolate. ATP + Folinic acid + H+ <=> ADP + Orthophosphate + 5,10-Methenyltetrahydrofolate (R02301, EC 6.3.3.2). Catalysed by 5-formyltetrahydrofolate cyclo-ligase: CNBA5530.
- Tetrahydrofolate <=> 10-Formyltetrahydrofolate. L-Methionyl-tRNA + 10-Formyltetrahydrofolate <=> Tetrahydrofolate + N-Formylmethionyl-tRNA (R03940, EC 2.1.2.9). Catalysed by methionyl-tRNA formyltransferase: CNBE4130.
- Tetrahydrofolate <=> 5,10-Methenyltetrahydrofolate. 5'-Phosphoribosylglycinamide + 5,10-Methenyltetrahydrofolate + H2O <=> 5'-Phosphoribosyl-N-formylglycinamide + Tetrahydrofolate (R04326, EC 2.1.2.2). Catalysed by phosphoribosylglycinamide formyltransferase: CNBC3050.
- Folate <=> Tetrahydrofolate. Tetrahydrofolate + 2 NADP+ <=> Folate + 2 NADPH + 2 H+ (R00940, EC 1.5.1.3). Catalysed by dihydrofolate reductase: CNBJ1530.
- Dihydrofolate <=> Folate. Dihydrofolate + NADP+ <=> Folate + NADPH + H+ (R02236, EC 1.5.1.3). Catalysed by dihydrofolate reductase: CNBJ1530.
- Thiosulfate <=> Sulfite. Thiosulfate + Cyanide ion <=> Sulfite + Thiocyanate (R01931, EC 2.8.1.1). Catalysed by thiosulfate/3-mercaptopyruvate sulfurtransferase: CNBD2630.
- Sulfate <=> Adenylyl sulfate. ADP + Sulfate <=> Orthophosphate + Adenylyl sulfate (R00530, EC 2.7.7.5). Catalysed by sulfate adenylyltransferase (ADP) / ATP adenylyltransferase: CNBI2740; sulfate adenylyltransferase (ADP) / adenylylsulfatase: CNBC6530.
- Adenylyl sulfate <=> P1,P4-Bis(5'-adenosyl)tetraphosphate. Adenylyl sulfate + ATP <=> Sulfate + P1,P4-Bis(5'-adenosyl)tetraphosphate (R01618, EC 2.7.7.53). Catalysed by sulfate adenylyltransferase (ADP) / ATP adenylyltransferase: CNBI2740.
- ADP <=> AMP. ADP + H2O <=> AMP + Orthophosphate (R00122, EC 3.6.1.5). Catalysed by Golgi apyrase: CNBF4410.
- AMP <=> Adenosine. ATP + Adenosine <=> ADP + AMP (R00185, EC 2.7.1.20). Catalysed by adenosine kinase: CNBN2170.
- AMP <=> Adenine. AMP + Diphosphate <=> Adenine + 5-Phospho-alpha-D-ribose 1-diphosphate (R00190, EC 2.4.2.7). Catalysed by adenine phosphoribosyltransferase: CNBD1330.
- P1,P4-Bis(5'-adenosyl)tetraphosphate <=> ADP. ADP + ATP <=> Orthophosphate + P1,P4-Bis(5'-adenosyl)tetraphosphate (R00126, EC 2.7.7.53). Catalysed by sulfate adenylyltransferase (ADP) / ATP adenylyltransferase: CNBI2740.
- ATP <=> 3',5'-Cyclic AMP. ATP <=> 3',5'-Cyclic AMP + Diphosphate (R00089, EC 4.6.1.1). Catalysed by adenylate cyclase: CNBG1080.
- dATP <=> dADP. dATP + Pyruvate <=> dADP + Phosphoenolpyruvate (R01138, EC 2.7.1.40). Catalysed by pyruvate kinase: CNBC4130.
- dADP <=> dAMP. ATP + dAMP <=> ADP + dADP (R01547, EC 2.7.4.3). Catalysed by adenylate kinase: CNBK0080; adenylate kinase: CNBL2420.
- dAMP <=> Deoxyadenosine. dAMP + H2O <=> Deoxyadenosine + Orthophosphate (R02088, EC 3.1.3.5, 3.1.3.89). Catalysed by 5'-nucleotidase: CNBF0830; 5'-deoxynucleotidase: CNBD1660.
- Sulfate <=> Adenylyl sulfate. Adenylyl sulfate + H2O <=> AMP + Sulfate (R00531, EC 3.6.2.1). Catalysed by sulfate adenylyltransferase (ADP) / adenylylsulfatase: CNBC6530.
- Hydrogen sulfide <=> S-Sulfanylglutathione. Hydrogen sulfide + Glutathione + Quinone <=> S-Sulfanylglutathione + Hydroquinone (R11929, EC 1.8.5.8). Catalysed by eukaryotic sulfide quinone oxidoreductase: CNBK0340.
- L-Methionine <=> L-Methionine S-oxide. L-Methionine + Thioredoxin disulfide + H2O <=> L-Methionine S-oxide + Thioredoxin (R02025, EC 1.8.4.14). Catalysed by L-methionine (R)-S-oxide reductase: CNBN1100.
- 1-(5'-Phosphoribosyl)-5-amino-4-imidazolecarboxamide <=> 5-Amino-4-imidazolecarboxyamide. 1-(5'-Phosphoribosyl)-5-amino-4-imidazolecarboxamide + Diphosphate <=> 5-Amino-4-imidazolecarboxyamide + 5-Phospho-alpha-D-ribose 1-diphosphate (R04378, EC 2.4.2.7). Catalysed by adenine phosphoribosyltransferase: CNBD1330.
- Dimethylallyl diphosphate <=> tRNA containing 6-isopentenyladenosine. Dimethylallyl diphosphate + tRNA adenine <=> Diphosphate + tRNA containing 6-isopentenyladenosine (R01122, EC 2.5.1.75). Catalysed by tRNA dimethylallyltransferase: CNBA3320.
- 3-Methyl-2-oxobutanoic acid <=> [Dihydrolipoyllysine-residue (2-methylpropanoyl)transferase] S-(2-methylpropanoyl)dihydrolipoyllysine. 3-Methyl-2-oxobutanoic acid + Enzyme N6-(lipoyl)lysine <=> [Dihydrolipoyllysine-residue (2-methylpropanoyl)transferase] S-(2-methylpropanoyl)dihydrolipoyllysine + CO2 (R01701, EC 1.2.4.4). Catalysed by 2-oxoisovalerate dehydrogenase E1 component subunit alpha: CNBE2640; 2-oxoisovalerate dehydrogenase E1 component subunit beta: CNBA3660.
- 2-Oxobutanoate <=> 2-(alpha-Hydroxypropyl)thiamine diphosphate. 2-Oxobutanoate + Thiamin diphosphate <=> 2-(alpha-Hydroxypropyl)thiamine diphosphate + CO2 (R10996, EC 1.2.4.4). Catalysed by 2-oxoisovalerate dehydrogenase E1 component subunit alpha: CNBE2640; 2-oxoisovalerate dehydrogenase E1 component subunit beta: CNBA3660.
- 2-(alpha-Hydroxypropyl)thiamine diphosphate <=> Enzyme N6-(S-propyldihydrolipoyl)lysine. 2-(alpha-Hydroxypropyl)thiamine diphosphate + Enzyme N6-(lipoyl)lysine <=> Enzyme N6-(S-propyldihydrolipoyl)lysine + Thiamin diphosphate (R10997, EC 1.2.4.4). Catalysed by 2-oxoisovalerate dehydrogenase E1 component subunit alpha: CNBE2640; 2-oxoisovalerate dehydrogenase E1 component subunit beta: CNBA3660.
- (S)-3-Methyl-2-oxopentanoic acid <=> [Dihydrolipoyllysine-residue (2-methylpropanoyl)transferase] S-(2-methylbutanoyl)dihydrolipoyllysine. (S)-3-Methyl-2-oxopentanoic acid + Enzyme N6-(lipoyl)lysine <=> [Dihydrolipoyllysine-residue (2-methylpropanoyl)transferase] S-(2-methylbutanoyl)dihydrolipoyllysine + CO2 (R04225, EC 1.2.4.4). Catalysed by 2-oxoisovalerate dehydrogenase E1 component subunit alpha: CNBE2640; 2-oxoisovalerate dehydrogenase E1 component subunit beta: CNBA3660.
- (S)-2-Methylbutanoyl-CoA <=> [Dihydrolipoyllysine-residue (2-methylpropanoyl)transferase] S-(2-methylbutanoyl)dihydrolipoyllysine. (S)-2-Methylbutanoyl-CoA + Enzyme N6-(dihydrolipoyl)lysine <=> CoA + [Dihydrolipoyllysine-residue (2-methylpropanoyl)transferase] S-(2-methylbutanoyl)dihydrolipoyllysine (R03174, EC 2.3.1.168). Catalysed by 2-oxoisovalerate dehydrogenase E2 component (dihydrolipoyl transacylase): CNBA4470.
- D-Fructose <=> D-Fructose 6-phosphate. ATP + D-Fructose <=> ADP + D-Fructose 6-phosphate (R00760, EC 2.7.1.1). Catalysed by hexokinase: CNBB3020, CNBL1350.
- D-Fructose 1-phosphate <=> Glycerone phosphate. D-Fructose 1-phosphate <=> Glycerone phosphate + D-Glyceraldehyde (R02568, EC 4.1.2.13). Catalysed by fructose-bisphosphate aldolase, class II: CNBB5380, CNBC5390.
- beta-D-Glucose <=> beta-D-Glucose 6-phosphate. ATP + beta-D-Glucose <=> ADP + beta-D-Glucose 6-phosphate (R01600, EC 2.7.1.1). Catalysed by hexokinase: CNBB3020, CNBL1350.
- alpha-D-Glucose <=> Dextrin. Dextrin + H2O <=> D-Glucose + Dextrin (R01791, EC 3.2.1.3). Catalysed by glucoamylase: CNBE2650.
- CMP <=> Cytidine. CMP + H2O <=> Cytidine + Orthophosphate (R00511, EC 3.1.3.5). Catalysed by 5'-nucleotidase: CNBF0830.
- Cytidine <=> Uridine. Cytidine + H2O <=> Uridine + Ammonia (R01878, EC 3.5.4.5). Catalysed by cytidine deaminase: CNBC2220.
- Uracil <=> Cytosine. Cytosine + H2O <=> Uracil + Ammonia (R00974, EC 3.5.4.1). Catalysed by cytosine/creatinine deaminase: CNBA5760.
- Malonate <=> Malonyl-CoA. ATP + Malonate + CoA <=> AMP + Diphosphate + Malonyl-CoA (R12300, EC 6.2.1.76, 6.2.1.-). Catalysed by malonyl-CoA/methylmalonyl-CoA synthetase: CNBC3980.
- Uracil <=> Pseudouridine 5'-phosphate. Uracil + D-Ribose 5-phosphate <=> Pseudouridine 5'-phosphate + H2O (R01055, EC 4.2.1.70). Catalysed by pseudouridylate synthase / pseudouridine kinase: CNBL2450.
- CMP <=> Cytidine. ATP + Cytidine <=> ADP + CMP (R00513, EC 2.7.1.48). Catalysed by uridine kinase: CNBG2620.
- CMP <=> Cytidine. UTP + Cytidine <=> UDP + CMP (R00516). Catalysed by uridine kinase: CNBG2620.
- CMP <=> Cytidine. GTP + Cytidine <=> GDP + CMP (R00517, EC 2.7.1.48). Catalysed by uridine kinase: CNBG2620.
- CMP <=> Cytidine. dATP + Cytidine <=> dADP + CMP (R01548). Catalysed by uridine kinase: CNBG2620.
- CMP <=> Cytidine. dGTP + Cytidine <=> dGDP + CMP (R02091). Catalysed by uridine kinase: CNBG2620.
- CMP <=> Cytidine. dCTP + Cytidine <=> dCDP + CMP (R02371). Catalysed by uridine kinase: CNBG2620.
- CMP <=> Cytidine. dUTP + Cytidine <=> dUDP + CMP (R02372). Catalysed by uridine kinase: CNBG2620.
- CTP <=> CDP. CTP + H2O <=> CDP + Orthophosphate (R00569, EC 3.6.1.5). Catalysed by Golgi apyrase: CNBF4410.
- CDP <=> CMP. ATP + CMP <=> ADP + CDP (R00512, EC 2.7.4.14). Catalysed by UMP-CMP kinase: CNBF4290.
- CDP <=> CMP. CDP + H2O <=> CMP + Orthophosphate (R00514, EC 3.6.1.5). Catalysed by Golgi apyrase: CNBF4410.
- UTP <=> UDP. UTP + H2O <=> UDP + Orthophosphate (R00159, EC 3.6.1.5). Catalysed by Golgi apyrase: CNBF4410.
- dUDP <=> dUMP. ATP + dUMP <=> ADP + dUDP (R02098, EC 2.7.4.9). Catalysed by dTMP kinase: CNBC2540.
- dUMP <=> dCMP. dCMP + H2O <=> dUMP + Ammonia (R01663, EC 3.5.4.12). Catalysed by dCMP deaminase: CNBB4760.
- D-Proline <=> 1-Pyrroline-2-carboxylate. D-Proline + Oxygen <=> 1-Pyrroline-2-carboxylate + Hydrogen peroxide (R02894, EC 1.4.3.3). Catalysed by D-amino-acid oxidase: CNBE0250, CNBF2940, CNBG4370.
- Cadaverine <=> 5-Aminopentanal. Cadaverine + H2O + Oxygen <=> 5-Aminopentanal + Ammonia + Hydrogen peroxide (R06740, EC 1.4.3.21). Catalysed by primary-amine oxidase: CNBG3680.
- (S)-2,3,4,5-Tetrahydropyridine-2-carboxylate <=> L-Pipecolate. L-Pipecolate + Oxygen <=> (S)-2,3,4,5-Tetrahydropyridine-2-carboxylate + Hydrogen peroxide (R02204, EC 1.5.3.7). Catalysed by sarcosine oxidase / L-pipecolate oxidase: CNBB5450, CNBC1250, CNBI0160, CNBI1780, CNBN0030.
- D-Serine <=> Pyruvate. D-Serine <=> Pyruvate + Ammonia (R00221, EC 4.3.1.18). Catalysed by D-serine ammonia-lyase: CNBH0370.
- L-Serine <=> Dehydroalanine. L-Serine <=> Dehydroalanine + H2O (R00590, EC 4.3.1.17). Catalysed by L-serine/L-threonine ammonia-lyase: CNBE2390, CNBK3250.
- L-Serine <=> L-Cysteine. L-Serine + Hydrogen sulfide <=> L-Cysteine + H2O (R00891, EC 4.2.1.22). Catalysed by cystathionine beta-synthase: CNBA5980.
- L-Serine <=> 5,10-Methylenetetrahydromethanopterin. L-Serine + 5,6,7,8-Tetrahydromethanopterin <=> 5,10-Methylenetetrahydromethanopterin + Glycine + H2O (R09099, EC 2.1.2.1). Catalysed by glycine hydroxymethyltransferase: CNBJ3100.
- UDP-N-acetyl-alpha-D-glucosamine <=> Chitin. UDP-N-acetyl-alpha-D-glucosamine + Chitin <=> UDP + Chitin (R02335, EC 2.4.1.16). Catalysed by chitin synthase: CNBA5110, CNBC7160, CNBE3240, CNBF3100, CNBG0060, CNBG2250, CNBL2270, CNBN2150.
- Chitin <=> N-Acetyl-D-glucosamine. Chitin + H2O <=> N-Acetyl-D-glucosamine + Chitin (R01206, EC 3.2.1.14). Catalysed by chitinase: CNBG3060, CNBH3680, CNBK2660.
- Chitin <=> Chitosan. Chitin + n H2O <=> Chitosan + n Acetate (R02333, EC 3.5.1.41). Catalysed by chitin deacetylase: CNBD2750.
- Chitin <=> Chitobiose. Chitin + H2O <=> Chitobiose + Chitin (R02334, EC 3.2.1.14). Catalysed by chitinase: CNBG3060, CNBH3680, CNBK2660.
- Chitobiose <=> N-Acetyl-D-glucosamine. Chitobiose + H2O <=> 2 N-Acetyl-D-glucosamine (R00022, EC 3.2.1.52). Catalysed by hexosaminidase: CNBF1200.
- Uroporphyrinogen I <=> Coproporphyrinogen I. Uroporphyrinogen I <=> Coproporphyrinogen I + 4 CO2 (R04972, EC 4.1.1.37). Catalysed by uroporphyrinogen decarboxylase: CNBB5660.
- Heme <=> Cytochrome c. Cytochrome c <=> Apocytochrome c + Heme (R02480, EC 4.4.1.17). Catalysed by cytochrome c heme-lyase: CNBA0140, CNBF3730.
- Heme <=> Heme O. Heme + H2O + trans,trans-Farnesyl diphosphate <=> Heme O + Diphosphate (R07411, EC 2.5.1.141). Catalysed by heme o synthase: CNBI2110.
- Heme O <=> Heme A. Heme O + H2O + 2 Acceptor <=> Heme A + 2 Reduced acceptor (R07412, EC 1.17.99.9). Catalysed by heme a synthase: CNBM0620.
- Heme <=> Biliverdin. Heme + 6 Reduced ferredoxin + 3 Oxygen + 6 H+ <=> Biliverdin + Fe2+ + CO + 6 Oxidized ferredoxin + 3 H2O (R11579, EC 1.14.15.20). Catalysed by heme oxygenase (biliverdin-producing, ferredoxin): CNBF3510.
- Hydroxyproline <=> L-1-Pyrroline-3-hydroxy-5-carboxylate. Hydroxyproline + NAD+ <=> L-1-Pyrroline-3-hydroxy-5-carboxylate + NADH + H+ (R03291, EC 1.5.1.2). Catalysed by pyrroline-5-carboxylate reductase: CNBF3820.
- Hydroxyproline <=> L-1-Pyrroline-3-hydroxy-5-carboxylate. Hydroxyproline + NADP+ <=> L-1-Pyrroline-3-hydroxy-5-carboxylate + NADPH + H+ (R03293, EC 1.5.1.2). Catalysed by pyrroline-5-carboxylate reductase: CNBF3820.
- alpha-D-Ribose 1-phosphate <=> D-Ribose 5-phosphate (R01057, EC 5.4.2.2). Catalysed by phosphoglucomutase: CNBN0410.
- UMP <=> Uridine. UMP + H2O <=> Uridine + Orthophosphate (R00963, EC 3.1.3.5). Catalysed by 5'-nucleotidase: CNBF0830.
- UMP <=> Uracil. UMP + Diphosphate <=> Uracil + 5-Phospho-alpha-D-ribose 1-diphosphate (R00966, EC 2.4.2.9). Catalysed by uracil phosphoribosyltransferase: CNBE2020, CNBE2090.
- UMP <=> Uridine. UTP + Uridine <=> UDP + UMP (R00967). Catalysed by uridine kinase: CNBG2620.
- UMP <=> Uridine. GTP + Uridine <=> GDP + UMP (R00968, EC 2.7.1.48). Catalysed by uridine kinase: CNBG2620.
- UMP <=> Uridine. ITP + Uridine <=> IDP + UMP (R00970). Catalysed by uridine kinase: CNBG2620.
- UMP <=> Uridine. dGTP + Uridine <=> dGDP + UMP (R01880). Catalysed by uridine kinase: CNBG2620.
- UMP <=> Uridine. dTTP + Uridine <=> dTDP + UMP (R02097). Catalysed by uridine kinase: CNBG2620.
- UMP <=> Uridine. dCTP + Uridine <=> dCDP + UMP (R02327). Catalysed by uridine kinase: CNBG2620.
- UMP <=> Uridine. dUTP + Uridine <=> dUDP + UMP (R02332). Catalysed by uridine kinase: CNBG2620.
- Riboflavin <=> FMN. FMN + H2O <=> Riboflavin + Orthophosphate (R00548, EC 3.1.3.2). Catalysed by low molecular weight phosphotyrosine protein phosphatase: CNBB2100.
- Thiamin diphosphate <=> Thiamin triphosphate. Thiamin diphosphate + ADP <=> Thiamin triphosphate + AMP (R11319, EC 2.7.4.3). Catalysed by adenylate kinase: CNBK0080.
- 1-Phosphatidyl-D-myo-inositol <=> Inositol 1-phosphate. 1-Phosphatidyl-D-myo-inositol + H2O <=> Inositol 1-phosphate + 1,2-Diacyl-sn-glycerol (R03332, EC 3.1.4.11, 4.6.1.13). Catalysed by 1-phosphatidylinositol phosphodiesterase: CNBC1400; phosphatidylinositol phospholipase C, delta: CNBC2360.
- Inositol 1-phosphate <=> myo-Inositol. Inositol 1-phosphate + H2O <=> myo-Inositol + Orthophosphate (R01185, EC 3.1.3.25). Catalysed by myo-inositol-1(or 4)-monophosphatase: CNBC4100, CNBG1610.
- myo-Inositol <=> 2,4,6/3,5-Pentahydroxycyclohexanone. myo-Inositol + NAD+ <=> 2,4,6/3,5-Pentahydroxycyclohexanone + NADH + H+ (R01183, EC 1.1.1.18). Catalysed by myo-inositol 2-dehydrogenase / D-chiro-inositol 1-dehydrogenase: CNBC0340, CNBE0800, CNBF0020, CNBI0030, CNBI0040, CNBI3670, CNBI3680.
- myo-Inositol + CDP-diacylglycerol <=> 1-Phosphatidyl-D-myo-inositol. CDP-diacylglycerol + myo-Inositol <=> CMP + 1-Phosphatidyl-D-myo-inositol (R01802, EC 2.7.8.11). Catalysed by CDP-diacylglycerol--inositol 3-phosphatidyltransferase: CNBL0490.
- 1-Phosphatidyl-D-myo-inositol <=> 1-Phosphatidyl-1D-myo-inositol 3-phosphate. ATP + 1-Phosphatidyl-D-myo-inositol <=> ADP + 1-Phosphatidyl-1D-myo-inositol 3-phosphate (R03362, EC 2.7.1.137). Catalysed by phosphatidylinositol 3-kinase: CNBB2580.
- 1-Phosphatidyl-D-myo-inositol <=> 1-Phosphatidyl-1D-myo-inositol 3-phosphate. 1-Phosphatidyl-1D-myo-inositol 3-phosphate + H2O <=> 1-Phosphatidyl-D-myo-inositol + Orthophosphate (R03363, EC 3.1.3.67). Catalysed by phosphatidylinositol-3,4,5-trisphosphate 3-phosphatase and dual-specificity protein phosphatase PTEN: CNBJ0880.
- 1-Phosphatidyl-D-myo-inositol <=> 1-Phosphatidyl-1D-myo-inositol 4-phosphate. 1-Phosphatidyl-1D-myo-inositol 4-phosphate + H2O <=> 1-Phosphatidyl-D-myo-inositol + Orthophosphate (R11680, EC 3.1.3.-). Catalysed by phosphatidylinositol 4-phosphatase: CNBM0780; phosphatidylinositol 4-phosphatase: CNBM0640.
- 1-Phosphatidyl-1D-myo-inositol 4-phosphate <=> 1-Phosphatidyl-D-myo-inositol 4,5-bisphosphate. 1-Phosphatidyl-D-myo-inositol 4,5-bisphosphate + H2O <=> 1-Phosphatidyl-1D-myo-inositol 4-phosphate + Orthophosphate (R04404, EC 3.1.3.36). Catalysed by inositol polyphosphate 5-phosphatase INPP5B/F: CNBK0140; synaptojanin: CNBC0700.
- (GlcN)1 (Ino(acyl)-P)1 (Man)4 (EtN)1 (P)1 <=> (GlcN)1 (Ino(acyl)-P)1 (Man)4 (EtN)2 (P)2. Phosphatidylethanolamine + G00140 <=> 1,2-Diacyl-sn-glycerol + G00141 (R05923, EC 2.7.-.-). Catalysed by GPI ethanolamine phosphate transferase 2/3 subunit F: CNBE1900; GPI ethanolamine phosphate transferase 3 subunit O: CNBL2620.
- (GlcN)1 (Ino(acyl)-P)1 (Man)4 (EtN)2 (P)2 <=> (GlcN)1 (Ino(acyl)-P)1 (Man)4 (EtN)3 (P)3. Phosphatidylethanolamine + G00141 <=> 1,2-Diacyl-sn-glycerol + G00151 (R05924, EC 2.7.-.-). Catalysed by GPI ethanolamine phosphate transferase 2/3 subunit F: CNBE1900.
- Menaquinone <=> Menaquinol. Menaquinone + H+ + NADH <=> Menaquinol + NAD+ (R02964, EC 1.6.5.2). Catalysed by NAD(P)H dehydrogenase (quinone): CNBB1400, CNBB1510.
- 2-Polyprenyl-6-methoxyphenol <=> 2-Polyprenyl-6-methoxy-1,4-benzoquinone. 2-Polyprenyl-6-methoxyphenol + Oxygen <=> 2-Polyprenyl-6-methoxy-1,4-benzoquinone + H2O (R08773, EC 1.14.13.-). Catalysed by 4-hydroxy-3-polyprenylbenzoate 5-hydroxylase / 2-methoxy-6-polyprenylphenol 4-hydroxylase: CNBH3840.
- 2-Polyprenyl-6-methoxy-1,4-benzoquinone <=> 2-Polyprenyl-3-methyl-6-methoxy-1,4-benzoquinone. 2-Polyprenyl-6-methoxy-1,4-benzoquinone + S-Adenosyl-L-methionine <=> 2-Polyprenyl-3-methyl-6-methoxy-1,4-benzoquinone + S-Adenosyl-L-homocysteine (R08774). Catalysed by 2-methoxy-6-polyprenyl-1,4-benzoquinol methylase: CNBA1220.
- 2-Polyprenyl-3-methyl-6-methoxy-1,4-benzoquinone <=> 2-Polyprenyl-3-methyl-5-hydroxy-6-methoxy-1,4-benzoquinone. 2-Polyprenyl-3-methyl-6-methoxy-1,4-benzoquinone + Reduced acceptor + Oxygen <=> 2-Polyprenyl-3-methyl-5-hydroxy-6-methoxy-1,4-benzoquinone + Acceptor + H2O (R08775, EC 1.14.13.-). Catalysed by 3-demethoxyubiquinol 3-hydroxylase: CNBD5090.
- L-Homocysteine <=> L-Methionine. S-Methyl-L-methionine + L-Homocysteine <=> 2 L-Methionine (R11063, EC 2.1.1.10). Catalysed by homocysteine S-methyltransferase: CNBJ0940.
- Sucrose <=> D-Glucose + D-Fructose. Sucrose + H2O <=> D-Fructose + D-Glucose (R00801, EC 3.2.1.20, 3.2.1.26). Catalysed by alpha-glucosidase: CNBF4070, CNBL1260; beta-fructofuranosidase: CNBK3370.
- alpha,alpha-Trehalose <=> D-Glucose. alpha,alpha-Trehalose + H2O <=> 2 D-Glucose (R00010, EC 3.2.1.28). Catalysed by alpha,alpha-trehalase: CNBB2890, CNBG4090.
- UDP-glucose <=> alpha,alpha'-Trehalose 6-phosphate. UDP-glucose + alpha-D-Glucose 6-phosphate <=> UDP + alpha,alpha'-Trehalose 6-phosphate (R02737, EC 2.4.1.15). Catalysed by trehalose 6-phosphate synthase: CNBI3400; trehalose 6-phosphate synthase/phosphatase: CNBB3070.
- alpha,alpha'-Trehalose 6-phosphate <=> alpha,alpha-Trehalose. alpha,alpha'-Trehalose 6-phosphate + H2O <=> alpha,alpha-Trehalose + Orthophosphate (R02778, EC 3.1.3.12). Catalysed by trehalose 6-phosphate synthase/phosphatase: CNBB3070.
- Cellobiose <=> D-Glucose. Cellobiose + H2O <=> 2 D-Glucose (R00306, EC 3.2.1.21). Catalysed by beta-glucosidase: CNBC4720, CNBE5170, CNBL0350.
- Cellulose <=> Cellodextrin. Cellulose + H2O <=> Cellulose + Cellodextrin (R11307, EC 3.2.1.4). Catalysed by endoglucanase: CNBA7600, CNBL0740.
- Cellodextrin <=> Cellobiose. Cellodextrin + (n-2) H2O <=> (n-2) D-Glucose + Cellobiose (R02887, EC 3.2.1.21). Catalysed by beta-glucosidase: CNBC4720, CNBE5170, CNBL0350.
- Cellodextrin <=> Cellobiose (R11308, EC 3.2.1.4). Catalysed by endoglucanase: CNBA7600, CNBL0740.
- UDP-glucose <=> 1,3-beta-D-Glucan. UDP-glucose + 1,3-beta-D-Glucan <=> UDP + 1,3-beta-D-Glucan (R03118, EC 2.4.1.34). Catalysed by 1,3-beta-glucan synthase: CNBN2360.
- 1,3-beta-D-Glucan <=> D-Glucose. 1,3-beta-D-Glucan + H2O <=> D-Glucose + 1,3-beta-D-Glucan (R00308, EC 3.2.1.58). Catalysed by glucan 1,3-beta-glucosidase: CNBA3170, CNBD5480, CNBE3160, CNBF2950, CNBI2000, CNBL2970, CNBN0640.
- beta-D-Glucoside <=> D-Glucose. beta-D-Glucoside + H2O <=> D-Glucose + ROH (R03527, EC 3.2.1.21). Catalysed by beta-glucosidase: CNBC4720, CNBE5170, CNBL0350.
- D-Glucuronolactone <=> D-Glucarate. D-Glucuronolactone + NAD+ + 2 H2O <=> D-Glucarate + NADH + H+ (R02957, EC 1.2.1.3). Catalysed by aldehyde dehydrogenase (NAD+): CNBD4300, CNBF0940, CNBI1750, CNBM0220, CNBM0290; aldehyde dehydrogenase family 7 member A1: CNBA6940.
- L-Xylulose <=> L-Arabitol. L-Arabitol + NAD+ <=> L-Xylulose + NADH + H+ (R01903, EC 1.1.1.12). Catalysed by L-arabinitol 4-dehydrogenase: CNBG4640, CNBK0610, CNBL3030.
- O-Succinyl-L-homoserine <=> 2-Oxobutanoate. O-Succinyl-L-homoserine + H2O <=> 2-Oxobutanoate + Succinate + Ammonia (R00999, EC 2.5.1.48). Catalysed by cystathionine gamma-synthase: CNBC6060.
- O-Succinyl-L-homoserine <=> L-Homocysteine. O-Succinyl-L-homoserine + Hydrogen sulfide <=> L-Homocysteine + Succinate (R01288, EC 2.5.1.48). Catalysed by cystathionine gamma-synthase: CNBC6060.
- Indole-3-acetaldehyde <=> Indole-3-acetate. Indole-3-acetaldehyde + NAD+ + H2O <=> Indole-3-acetate + NADH + H+ (R02678, EC 1.2.1.3). Catalysed by aldehyde dehydrogenase (NAD+): CNBD4300, CNBF0940, CNBI1750, CNBM0220, CNBM0290; aldehyde dehydrogenase family 7 member A1: CNBA6940.
- (Indol-3-yl)acetamide <=> Indole-3-acetate. (Indol-3-yl)acetamide + H2O <=> Indole-3-acetate + Ammonia (R03096, EC 3.5.1.4). Catalysed by amidase: CNBE1810, CNBN2100.
- L-Tryptophan <=> Indolepyruvate. L-Tryptophan + 2-Oxoglutarate <=> Indolepyruvate + L-Glutamate (R00684, EC 2.6.1.27). Catalysed by tryptophan aminotransferase: CNBF3120.
- L-Formylkynurenine <=> Formylanthranilate. L-Formylkynurenine + H2O <=> Formylanthranilate + L-Alanine (R03936, EC 3.7.1.3). Catalysed by kynureninase: CNBC3200.
- Anthranilate <=> L-Kynurenine. L-Kynurenine + H2O <=> Anthranilate + L-Alanine (R00987, EC 3.7.1.3). Catalysed by kynureninase: CNBC3200.
- L-Kynurenine <=> 4-(2-Aminophenyl)-2,4-dioxobutanoate. L-Kynurenine + 2-Oxoglutarate <=> 4-(2-Aminophenyl)-2,4-dioxobutanoate + L-Glutamate (R01956, EC 2.6.1.7). Catalysed by kynurenine aminotransferase: CNBA0180.
- 3-Hydroxyanthranilate <=> Cinnavalininate. 2 3-Hydroxyanthranilate + 4 Oxygen <=> Cinnavalininate + 2 Superoxide + 2 Hydrogen peroxide + 2 H+ (R02670, EC 1.11.1.6). Catalysed by catalase: CNBA5410, CNBI0500, CNBI0810, CNBI3030.
- Nicotinate D-ribonucleotide <=> Nicotinate. Nicotinate D-ribonucleotide + Diphosphate + ADP + Orthophosphate <=> Nicotinate + 5-Phospho-alpha-D-ribose 1-diphosphate + ATP + H2O + H+ (R01724, EC 6.3.4.21). Catalysed by nicotinate phosphoribosyltransferase: CNBI1830.
- Nicotinate <=> Nicotinamide. Nicotinamide + H2O <=> Nicotinate + Ammonia (R01268, EC 3.5.1.19). Catalysed by nicotinamidase: CNBA7610.
